One subsystem of SRR9275024.asm1 (Gibbons-Lab/2021_microbiome_course_data), a genome-scale metabolic model of an organism or community that the file does not name: 4 reactions and 1 gene.
The model file names no subsystems; reactions are grouped by the subsystem or pathway that their identifiers have in BiGG, VMH, KEGG or MetaCyc, so a group may be only a fragment of its pathway.

- DAMP + DATP <-> 2 DADP in the cytosol. Adenylate kinase (d form), encoded by k141_61_69.
- H2O + 3'-Phosphoadenylyl sulfate -> Adenosine 5'-phosphosulfate + Phosphate in the cytosol. 3'-Phospho-5'-adenylyl sulfate 3'-phosphohydrolase (EC 3.1.3.7), no gene assigned.
- CMP + CTP <-> 2 CDP in the cytosol. Adenylate kinase, encoded by k141_61_69.
- CTP + DCMP <-> CDP + DCDP in the cytosol. Adenylate kinase, encoded by k141_61_69.

Subsystem: Nucleotides